One subsystem of AGORA2 Helicobacter pylori Hp H 9, a genome-scale metabolic model of Helicobacter pylori Hp H 9, version 2.01: 6 reactions and 7 genes.
Reactions are grouped by the subsystem they have in other AGORA2 strains.

1. L-arabinose isomerase, EC 5.3.1.4
   L-arabinose ⇌ L-Ribulose  (cytoplasm)
   Genes: AYS65_RS00170

2. 2-dehydro-3-deoxygluconokinase, EC 2.7.1.178, 2.7.1.45
   2-Dehydro-3-deoxy-D-gluconate + ATP → 2-Dehydro-3-deoxy-D-gluconate 6-phosphate + ADP + H+  (cytoplasm)
   Genes: AYS65_RS04410

3. D ribose aldose ketose isomerase
   D-ribose ⇌ D-ribulose  (cytoplasm)
   Genes: AYS65_RS06160

4. D-Galactono-1,4-lactone hydroxyacylhydrolase
   gamma-D-Galactonolactone + H2O ⇌ D-Galactonate + H+  (cytoplasm)
   Genes: WP_000979338.1

5. L-ribulose-5-phosphate 3-epimerase
   L-Ribulose 5-phosphate ⇌ L-Xylulose 5-phosphate  (cytoplasm)
   Genes: 992062.3.1504_38.peg

6. xylose isomerase, EC 5.3.1.5
   aldehydo-D-xylose ⇌ D-xylulose  (cytoplasm)
   Genes: AYS65_RS05510 or WP_000957618.1

Subsystem: Pentose and glucuronate interconversions